Glyoxylate and dicarboxylate metabolism in Bifidobacterium pseudocatenulatum
Subsystem of 28026.1097 (emmamglass/ProbioticsAndWomensHealth), a genome-scale metabolic model of Bifidobacterium pseudocatenulatum. It holds 6 reactions and 8 genes.
The model file names no subsystems; reactions are grouped by the subsystem or pathway that their identifiers have in BiGG, VMH, KEGG or MetaCyc, so a group may be only a fragment of its pathway.
Gene identifiers with a prefix, such as bpsc:BBPC_1590, appear to be sequence matches in KEGG and can belong to other species.

1. Oxalyl-Coa Carboxy-Lyase (Formyl-Coa-Forming), EC 4.1.1.8
   Oxalyl-CoA + H+ -> CO2 + Formyl-CoA  (cytosol)
   Genes: bpsc:BBPC_1590

2. Formyltetrahydrofolate Hydrolase, EC 3.5.1.10
   H2O + 10-Formyltetrahydrofolate <-> Formate + H+ + Tetrahydrofolate  (cytosol)
   Genes: tbh:Tbon_13540

3. Aminomethyltransferase, EC 1.4.4.2, 1.8.1.4, 2.1.2.10
   NAD + Glycine + Tetrahydrofolate <-> NADH + CO2 + NH3 + 5-10-Methylenetetrahydrofolate  (cytosol)
   Genes: bpsc:BBPC_1472 or bka:AH68_06410

4. 1,2-Ethanediol:Nad+ Oxidoreductase, EC 1.1.1.77
   1,2-Ethanediol + NAD <-> Glycolaldehyde + NADH + H+  (cytosol)
   Genes: bpsc:BBPC_0429

5. Phosphoglycolate Phosphatase, Glyoxysomal, EC 3.1.3.18
   2-Phosphoglycolate + H2O -> Phosphate + Glycolate  (cytosol)
   Genes: cgy:CGLY_10085 or bpsc:BBPC_0957

6. Glycolate dehydrogenase (NAD), EC 1.1.1.26, 1.1.1.29, 1.1.99.14
   NAD + Glycolate <-> Glyoxalate + NADH + H+  (cytosol)
   Genes: kro:BVG79_p1000110